One subsystem of Lactobacillus sp. HMSC25A02 (Tjmoutinho/Lactobacillus), a genome-scale metabolic model of Lactobacillus sp. HMSC25A02: 3 reactions and 2 genes.
The model file names no subsystems; reactions are grouped by the subsystem or pathway that their identifiers have in BiGG, VMH, KEGG or MetaCyc, so a group may be only a fragment of its pathway.

reaction | equation | compartment | EC | gene rule | PMID
rxn03366 | H2O + NADP + 5-(2'-Formylethyl)-4,6-dihydroxypicolinate ⇌ NADPH + 2 H+ + 5-(2'-Carboxyethyl)-4,6-dihydroxypicolinate | cytosol | 1.2.1.- | 1581063_._3_._peg_._828 | -
rxn03365 | H2O + NAD + 5-(2'-Formylethyl)-4,6-dihydroxypicolinate ⇌ NADH + 2 H+ + 5-(2'-Carboxyethyl)-4,6-dihydroxypicolinate | cytosol | 1.2.1.- | 1581063_._3_._peg_._828 | -
2-oxoadipate dehydrogenase complex | NAD + CoA + H+ + 2-Oxoadipate ⇌ NADH + CO2 + Glutaryl-CoA | cytosol | 1.2.4.2, 1.8.1.4, 2.3.1.61 | 1581063_._3_._peg_._2416 | -

Subsystem: Tryptophan metabolism